AGORA2 Clostridium botulinum BKT015925: Ascorbate and aldarate metabolism
Organism: Clostridium botulinum BKT015925
3 reactions and 2 genes.

1. glucarate dehydratase (GLCRD), EC 4.2.1.40
   D-glucarate(2-) → 5-Dehydro-4-deoxy-D-glucarate + H2O  (cytosol)
   Genes: WP_013726131.1

2. D-glucarate hydro-lyase (GLCRHL), EC 4.2.1.40
   D-glucarate(2-) → 2-Dehydro-3-deoxy-D-glucarate + H2O  (cytosol)
   Genes: WP_013726131.1

3. L-Gulono-1,4-lactone lactonohydrolase (LGCN14LACH)
   L-gulono-1,4-lactone + H2O ⇌ L-gulonate + H+  (cytosol)
   Genes: WP_019278272.1